# Metabolic pathways - Leuconostoc citreum (part 2 of 4)
KEGG pathway lci01100
Organism: Leuconostoc citreum (Prokaryotes > Bacteria > Bacilli > Leuconostoc)
The steps and any description are KEGG's general ones. This genome's genes are matched to them by orthology.

Galactose degradation, Leloir pathway, galactose => alpha-D-glucose-1P (module M00632, complete in this genome):
(4) UDP-alpha-D-galactose <=> UDP-glucose. UDP-glucose <=> UDP-alpha-D-galactose (R00291, EC 5.1.3.2). Catalysed by UDP-glucose 4-epimerase: galE (LCK_01509).

Leucine biosynthesis, 2-oxoisovalerate => 2-oxoisocaproate (module M00432, complete in this genome):
(1) 3-Methyl-2-oxobutanoic acid + Acetyl-CoA <=> alpha-Isopropylmalate. alpha-Isopropylmalate + CoA <=> Acetyl-CoA + 3-Methyl-2-oxobutanoic acid + H2O (R01213, EC 2.3.3.13). Catalysed by 2-isopropylmalate synthase: LCK_01492.
(2) alpha-Isopropylmalate => (2R,3S)-3-Isopropylmalate. alpha-Isopropylmalate <=> 2-Isopropylmaleate + H2O (R03968, EC 4.2.1.33). Catalysed by 3-isopropylmalate/(R)-2-methylmalate dehydratase large subunit: leuC (LCK_01490); 3-isopropylmalate/(R)-2-methylmalate dehydratase small subunit: leuD (LCK_01489). Then: (2R,3S)-3-Isopropylmalate <=> 2-Isopropylmaleate + H2O (R04001, EC 4.2.1.33). Catalysed by 3-isopropylmalate/(R)-2-methylmalate dehydratase large subunit: leuC; 3-isopropylmalate/(R)-2-methylmalate dehydratase small subunit: leuD.
(3) (2R,3S)-3-Isopropylmalate <=> 4-Methyl-2-oxopentanoate. (2R,3S)-3-Isopropylmalate + NAD+ <=> (2S)-2-Isopropyl-3-oxosuccinate + NADH + H+ (R04426, EC 1.1.1.85). Catalysed by 3-isopropylmalate dehydrogenase: leuB (LCK_01491). Then: 4-Methyl-2-oxopentanoate + CO2 <=> (2S)-2-Isopropyl-3-oxosuccinate (R01652). Non-enzymatic.

Fatty acid biosynthesis, initiation (module M00082, complete in this genome):
(1) Acetyl-CoA <=> Malonyl-CoA. ATP + Acetyl-CoA + HCO3- <=> ADP + Orthophosphate + Malonyl-CoA (R00742, EC 6.4.1.2). Catalysed by acetyl-CoA carboxylase, biotin carboxylase subunit: accC (LCK_00309); acetyl-CoA carboxylase carboxyl transferase subunit alpha: accA (LCK_00311); acetyl-CoA carboxylase carboxyl transferase subunit beta: accD (LCK_00310); acetyl-CoA carboxylase biotin carboxyl carrier protein: accB (LCK_00307).
(2) Malonyl-CoA <=> Malonyl-[acyl-carrier protein]. Malonyl-CoA + Acyl-carrier protein <=> CoA + Malonyl-[acyl-carrier protein] (R01626, EC 2.3.1.39). Catalysed by [acyl-carrier-protein] S-malonyltransferase: fabD (LCK_00304).
(3) From the substrate of step 1: Acetyl-CoA <=> Acetyl-[acyl-carrier protein]. Reaction R01624. No gene is listed for this step.
(4) Acetyl-[acyl-carrier protein] + Malonyl-[acyl-carrier protein] <=> Acetoacetyl-[acp]. Reaction R04355 (fabF), as in step 1 of module M00083.
  Alternative to steps 3-4: Acetyl-CoA + Malonyl-[acyl-carrier protein] <=> Acetoacetyl-[acp]. Acetyl-CoA + Malonyl-[acyl-carrier protein] <=> Acetoacetyl-[acp] + CoA + CO2 (R10707, EC 2.3.1.180). Catalysed by 3-oxoacyl-[acyl-carrier-protein] synthase III: fabH1 (LCK_00230), fabH2 (LCK_00301).

dTDP-L-Rha biosynthesis, Glc-1P => dTDP-L-Rha (module M00793, complete in this genome):
(1) D-Glucose 1-phosphate <=> dTDP-glucose. dTTP + D-Glucose 1-phosphate <=> Diphosphate + dTDP-glucose (R02328, EC 2.7.7.24). Catalysed by glucose-1-phosphate thymidylyltransferase: rfbA1 (LCK_00919), rfbA2 (LCK_01195).
(2) dTDP-glucose <=> dTDP-4-oxo-6-deoxy-D-glucose. dTDP-glucose <=> dTDP-4-oxo-6-deoxy-D-glucose + H2O (R06513, EC 4.2.1.46). Catalysed by dTDP-glucose 4,6-dehydratase: rfbB (LCK_01193).
(3) dTDP-4-oxo-6-deoxy-D-glucose <=> dTDP-4-dehydro-beta-L-rhamnose (R06514, EC 5.1.3.13). Catalysed by dTDP-4-dehydrorhamnose 3,5-epimerase: cpsM (LCK_01194).
(4) dTDP-4-dehydro-beta-L-rhamnose <=> dTDP-L-rhamnose. dTDP-L-rhamnose + NADP+ <=> dTDP-4-dehydro-beta-L-rhamnose + NADPH + H+ (R02777, EC 1.1.1.133). Catalysed by dTDP-4-dehydrorhamnose reductase: rfbD (LCK_01192).

Thiamine salvage pathway, HMP/HET => TMP (module M00899, complete in this genome):
(1) 5-(2-Hydroxyethyl)-4-methylthiazole <=> 4-Methyl-5-(2-phosphooxyethyl)thiazole. ATP + 5-(2-Hydroxyethyl)-4-methylthiazole <=> ADP + 4-Methyl-5-(2-phosphooxyethyl)thiazole (R04448, EC 2.7.1.50). Catalysed by hydroxyethylthiazole kinase: thiM (LCK_00280).
(2) New starting compound: 4-Amino-5-hydroxymethyl-2-methylpyrimidine <=> 4-Amino-2-methyl-5-(phosphooxymethyl)pyrimidine. ATP + 4-Amino-5-hydroxymethyl-2-methylpyrimidine <=> ADP + 4-Amino-2-methyl-5-(phosphooxymethyl)pyrimidine (R03471, EC 2.7.1.49). Catalysed by hydroxymethylpyrimidine/phosphomethylpyrimidine kinase: thiD (LCK_00281).
(3) 4-Amino-2-methyl-5-(phosphooxymethyl)pyrimidine <=> 4-Amino-5-hydroxymethyl-2-methylpyrimidine diphosphate. ATP + 4-Amino-2-methyl-5-(phosphooxymethyl)pyrimidine <=> ADP + 4-Amino-5-hydroxymethyl-2-methylpyrimidine diphosphate (R04509, EC 2.7.4.7). Catalysed by hydroxymethylpyrimidine/phosphomethylpyrimidine kinase: thiD.
(4) 4-Amino-5-hydroxymethyl-2-methylpyrimidine diphosphate + 4-Methyl-5-(2-phosphooxyethyl)thiazole <=> Thiamin monophosphate. 4-Amino-5-hydroxymethyl-2-methylpyrimidine diphosphate + 4-Methyl-5-(2-phosphooxyethyl)thiazole <=> Diphosphate + Thiamin monophosphate (R03223, EC 2.5.1.3). Catalysed by thiamine-phosphate pyrophosphorylase: thiE (LCK_00282).

C10-C20 isoprenoid biosynthesis, bacteria (module M00364, complete in this genome):
(1) Dimethylallyl diphosphate + Isopentenyl diphosphate <=> Geranyl diphosphate. Dimethylallyl diphosphate + Isopentenyl diphosphate <=> Diphosphate + Geranyl diphosphate (R01658, EC 2.5.1.1). Catalysed by geranylgeranyl diphosphate synthase, type II: ispA (LCK_00481).
(2) Geranyl diphosphate + Isopentenyl diphosphate <=> trans,trans-Farnesyl diphosphate. Geranyl diphosphate + Isopentenyl diphosphate <=> Diphosphate + trans,trans-Farnesyl diphosphate (R02003, EC 2.5.1.10). Catalysed by geranylgeranyl diphosphate synthase, type II: ispA.
(3) trans,trans-Farnesyl diphosphate + Isopentenyl diphosphate <=> Geranylgeranyl diphosphate. trans,trans-Farnesyl diphosphate + Isopentenyl diphosphate <=> Diphosphate + Geranylgeranyl diphosphate (R02061, EC 2.5.1.29). Catalysed by geranylgeranyl diphosphate synthase, type II: ispA.

Proline biosynthesis, glutamate => proline (module M00015, complete in this genome):
(1) L-Glutamate <=> L-Glutamyl 5-phosphate. ATP + L-Glutamate <=> ADP + L-Glutamyl 5-phosphate (R00239, EC 2.7.2.11). Catalysed by glutamate 5-kinase: proB (LCK_00286).
(2) L-Glutamyl 5-phosphate <=> L-Glutamate 5-semialdehyde. L-Glutamate 5-semialdehyde + Orthophosphate + NADP+ <=> L-Glutamyl 5-phosphate + NADPH + H+ (R03313, EC 1.2.1.41). Catalysed by glutamate-5-semialdehyde dehydrogenase: LCK_00287.
(3) L-Glutamate 5-semialdehyde <=> (S)-1-Pyrroline-5-carboxylate. L-Glutamate 5-semialdehyde <=> (S)-1-Pyrroline-5-carboxylate + H2O (R03314). Non-enzymatic.
(4) (S)-1-Pyrroline-5-carboxylate <=> L-Proline. L-Proline + NADP+ <=> (S)-1-Pyrroline-5-carboxylate + NADPH + H+ (R01251, EC 1.5.1.2). Catalysed by pyrroline-5-carboxylate reductase: proC (LCK_01504).

UDP-Glc biosynthesis, Glc => UDP-Glc (module M00549, complete in this genome):
(1) alpha-D-Glucose <=> alpha-D-Glucose 6-phosphate. ATP + alpha-D-Glucose <=> ADP + alpha-D-Glucose 6-phosphate (R01786, EC 2.7.1.2). Catalysed by glucokinase: glk (LCK_01144).
(2) alpha-D-Glucose 6-phosphate <=> D-Glucose 1-phosphate. D-Glucose 1-phosphate <=> alpha-D-Glucose 6-phosphate (R00959, EC 5.4.2.2). Catalysed by phosphoglucomutase: pgm3 (LCK_01246).
(3) D-Glucose 1-phosphate <=> UDP-glucose. UTP + D-Glucose 1-phosphate <=> Diphosphate + UDP-glucose (R00289, EC 2.7.7.9). Catalysed by UTP--glucose-1-phosphate uridylyltransferase: galU (LCK_01251).

Arginine biosynthesis, ornithine => arginine (module M00844, complete in this genome):
(1) Carbamoyl phosphate + L-Ornithine <=> L-Citrulline. Carbamoyl phosphate + L-Ornithine <=> Orthophosphate + L-Citrulline (R01398, EC 2.1.3.3). Catalysed by ornithine carbamoyltransferase: argF (LCK_01167).
(2) L-Citrulline + L-Aspartate <=> N-(L-Arginino)succinate. ATP + L-Citrulline + L-Aspartate <=> AMP + Diphosphate + N-(L-Arginino)succinate (R01954, EC 6.3.4.5). Catalysed by argininosuccinate synthase: argG (LCK_01169).
(3) N-(L-Arginino)succinate <=> L-Arginine + Fumarate. N-(L-Arginino)succinate <=> Fumarate + L-Arginine (R01086, EC 4.3.2.1). Catalysed by argininosuccinate lyase: argH (LCK_01168).

Phosphate acetyltransferase-acetate kinase pathway, acetyl-CoA => acetate (module M00579, complete in this genome):
(1) Acetyl-CoA <=> Acetyl phosphate. Acetyl-CoA + Orthophosphate <=> CoA + Acetyl phosphate (R00230, EC 2.3.1.8). Catalysed by phosphate acetyltransferase: pta (LCK_00554).
(2) Acetyl phosphate <=> Acetate. ATP + Acetate <=> ADP + Acetyl phosphate (R00315, EC 2.7.2.1). Catalysed by acetate kinase: ackA1 (LCK_00268), ackA2 (LCK_00729).

Tetrahydrofolate biosynthesis, GTP => THF (module M00126, partly present):
(1) GTP <=> Formamidopyrimidine nucleoside triphosphate. GTP + H2O <=> Formamidopyrimidine nucleoside triphosphate (R00428, EC 3.5.4.16). Catalysed by GTP cyclohydrolase IA: folE (LCK_00967).
(2) Formamidopyrimidine nucleoside triphosphate <=> 2,5-Diaminopyrimidine nucleoside triphosphate. Formamidopyrimidine nucleoside triphosphate + H2O <=> 2,5-Diaminopyrimidine nucleoside triphosphate + Formate (R05046, EC 3.5.4.16). Catalysed by GTP cyclohydrolase IA: folE.
(3) 2,5-Diaminopyrimidine nucleoside triphosphate <=> 2,5-Diamino-6-(5'-triphosphoryl-3',4'-trihydroxy-2'-oxopentyl)-amino-4-oxopyrimidine (R05048, EC 3.5.4.16). Catalysed by GTP cyclohydrolase IA: folE.
(4) 2,5-Diamino-6-(5'-triphosphoryl-3',4'-trihydroxy-2'-oxopentyl)-amino-4-oxopyrimidine <=> 7,8-Dihydroneopterin 3'-triphosphate. 7,8-Dihydroneopterin 3'-triphosphate + H2O <=> 2,5-Diamino-6-(5'-triphosphoryl-3',4'-trihydroxy-2'-oxopentyl)-amino-4-oxopyrimidine (R04639, EC 3.5.4.16). Catalysed by GTP cyclohydrolase IA: folE.
(5) 7,8-Dihydroneopterin 3'-triphosphate <=> Dihydroneopterin phosphate. Reaction R04638. No gene is listed for this step.
(6) Dihydroneopterin phosphate <=> 7,8-Dihydroneopterin. Reaction R04621. No gene is listed for this step.
(7) 7,8-Dihydroneopterin <=> 6-(Hydroxymethyl)-7,8-dihydropterin. 7,8-Dihydroneopterin <=> Glycolaldehyde + 6-(Hydroxymethyl)-7,8-dihydropterin (R03504, EC 4.1.2.25). Catalysed by 7,8-dihydroneopterin aldolase/epimerase/oxygenase: folB (LCK_00969).
(8) 6-(Hydroxymethyl)-7,8-dihydropterin <=> 6-Hydroxymethyl-7,8-dihydropterin diphosphate. ATP + 6-(Hydroxymethyl)-7,8-dihydropterin <=> AMP + 6-Hydroxymethyl-7,8-dihydropterin diphosphate (R03503, EC 2.7.6.3). Catalysed by 2-amino-4-hydroxy-6-hydroxymethyldihydropteridine diphosphokinase: folK (LCK_00968).
(9) From the product of step 7: 6-(Hydroxymethyl)-7,8-dihydropterin <=> Dihydropteroate. 6-(Hydroxymethyl)-7,8-dihydropterin + 4-Aminobenzoate <=> Dihydropteroate + H2O (R03066, EC 2.5.1.15). Catalysed by dihydropteroate synthase: folP (LCK_00964).
(10) From the product of step 8: 6-Hydroxymethyl-7,8-dihydropterin diphosphate <=> Dihydropteroate. 6-Hydroxymethyl-7,8-dihydropterin diphosphate + 4-Aminobenzoate <=> Diphosphate + Dihydropteroate (R03067, EC 2.5.1.15). Catalysed by dihydropteroate synthase: folP.
(11) Dihydropteroate <=> Dihydrofolate. ATP + Dihydropteroate + L-Glutamate <=> ADP + Orthophosphate + Dihydrofolate (R02237, EC 6.3.2.12, 6.3.2.17). Catalysed by dihydrofolate synthase / folylpolyglutamate synthase: folC1 (LCK_00367), folC2 (LCK_00966), folC3 (LCK_01016).
(12) Dihydrofolate <=> Tetrahydrofolate. Tetrahydrofolate + NAD+ <=> Dihydrofolate + NADH + H+ (R00936, EC 1.5.1.3). Catalysed by dihydrofolate reductase: folA (LCK_00692). Alternatively: Tetrahydrofolate + NADP+ <=> Dihydrofolate + NADPH + H+ (R00939, EC 1.5.1.3). Catalysed by dihydrofolate reductase: folA.

Pentose phosphate pathway (Pentose phosphate cycle) (module M00004, partly present):
(1) beta-D-Glucose 6-phosphate <=> D-Glucono-1,5-lactone 6-phosphate. Reaction R02736 (zwf), as in step 1 of module M00006. Alternatively: Reaction R10907 (zwf), as in step 1 of module M00006.
(2) D-Glucono-1,5-lactone 6-phosphate <=> 6-Phospho-D-gluconate. Reaction R02035 (LCK_00757, LCK_01081), as in step 2 of module M00006.
(3) 6-Phospho-D-gluconate <=> D-Ribulose 5-phosphate. Reaction R01528 (gntZ, gnd), as in step 3 of module M00006. Alternatively: Reaction R10221 (gntZ, gnd), as in step 3 of module M00006.
(4) D-Ribulose 5-phosphate <=> D-Xylulose 5-phosphate (R01529, EC 5.1.3.1). Catalysed by ribulose-phosphate 3-epimerase: rpe (LCK_00515).
(5) From the product of step 3: D-Ribulose 5-phosphate <=> D-Ribose 5-phosphate. D-Ribose 5-phosphate <=> D-Ribulose 5-phosphate (R01056, EC 5.3.1.6). Catalysed by ribose 5-phosphate isomerase A: rpiA1 (LCK_00156), rpiA2 (LCK_00575).
(6) D-Ribose 5-phosphate + D-Xylulose 5-phosphate <=> Sedoheptulose 7-phosphate + D-Glyceraldehyde 3-phosphate. Sedoheptulose 7-phosphate + D-Glyceraldehyde 3-phosphate <=> D-Ribose 5-phosphate + D-Xylulose 5-phosphate (R01641, EC 2.2.1.1). Catalysed by transketolase: tkt (LCK_00696).
(7) Sedoheptulose 7-phosphate + D-Glyceraldehyde 3-phosphate <=> D-Erythrose 4-phosphate + D-Fructose 6-phosphate. Reaction R08575. No gene is listed for this step.
(8) D-Erythrose 4-phosphate + D-Xylulose 5-phosphate <=> D-Fructose 6-phosphate + D-Glyceraldehyde 3-phosphate. D-Fructose 6-phosphate + D-Glyceraldehyde 3-phosphate <=> D-Erythrose 4-phosphate + D-Xylulose 5-phosphate (R01067, EC 2.2.1.1). Catalysed by transketolase: tkt.
(9) D-Fructose 6-phosphate <=> alpha-D-Glucose 6-phosphate. alpha-D-Glucose 6-phosphate <=> D-Fructose 6-phosphate (R13199, EC 5.3.1.9). Catalysed by glucose-6-phosphate isomerase: pgi (LCK_00259).
(10) alpha-D-Glucose 6-phosphate <=> beta-D-Glucose 6-phosphate (R02739, EC 5.3.1.9). Catalysed by glucose-6-phosphate isomerase: pgi.

Lysine biosynthesis, succinyl-DAP pathway, aspartate => lysine (module M00016, partly present):
(1) L-Aspartate <=> 4-Phospho-L-aspartate. Reaction R00480 (LCK_00721), as in step 1 of module M00018.
(2) 4-Phospho-L-aspartate <=> L-Aspartate 4-semialdehyde. Reaction R02291 (asd), as in step 2 of module M00018.
(3) L-Aspartate 4-semialdehyde <=> (2S,4S)-4-Hydroxy-2,3,4,5-tetrahydrodipicolinate. L-Aspartate 4-semialdehyde + Pyruvate <=> (2S,4S)-4-Hydroxy-2,3,4,5-tetrahydrodipicolinate + H2O (R10147, EC 4.3.3.7). Catalysed by 4-hydroxy-tetrahydrodipicolinate synthase: dapA (LCK_01153).
(4) (2S,4S)-4-Hydroxy-2,3,4,5-tetrahydrodipicolinate <=> 2,3,4,5-Tetrahydrodipicolinate. 2,3,4,5-Tetrahydrodipicolinate + NAD+ + H2O <=> (2S,4S)-4-Hydroxy-2,3,4,5-tetrahydrodipicolinate + NADH + H+ (R04198, EC 1.17.1.8). Catalysed by 4-hydroxy-tetrahydrodipicolinate reductase: dapB (LCK_01152). Alternatively: 2,3,4,5-Tetrahydrodipicolinate + NADP+ + H2O <=> (2S,4S)-4-Hydroxy-2,3,4,5-tetrahydrodipicolinate + NADPH + H+ (R04199, EC 1.17.1.8). Catalysed by 4-hydroxy-tetrahydrodipicolinate reductase: dapB.
(5) 2,3,4,5-Tetrahydrodipicolinate <=> N-Succinyl-2-L-amino-6-oxoheptanedioate. Succinyl-CoA + 2,3,4,5-Tetrahydrodipicolinate + H2O <=> CoA + N-Succinyl-2-L-amino-6-oxoheptanedioate (R04365, EC 2.3.1.117). Catalysed by 2,3,4,5-tetrahydropyridine-2,6-dicarboxylate N-succinyltransferase: dapD (LCK_01155).
(6) N-Succinyl-2-L-amino-6-oxoheptanedioate <=> N-Succinyl-LL-2,6-diaminoheptanedioate. N-Succinyl-LL-2,6-diaminoheptanedioate + 2-Oxoglutarate <=> N-Succinyl-2-L-amino-6-oxoheptanedioate + L-Glutamate (R04475, EC 2.6.1.17). Catalysed by acetylornithine/N-succinyldiaminopimelate aminotransferase: argD.
(7) N-Succinyl-LL-2,6-diaminoheptanedioate <=> LL-2,6-Diaminoheptanedioate. N-Succinyl-LL-2,6-diaminoheptanedioate + H2O <=> Succinate + LL-2,6-Diaminoheptanedioate (R02734, EC 3.5.1.18). Catalysed by succinyl-diaminopimelate desuccinylase: dapE (LCK_00806).
(8) LL-2,6-Diaminoheptanedioate <=> meso-2,6-Diaminoheptanedioate. Reaction R02735. No gene is listed for this step.
(9) meso-2,6-Diaminoheptanedioate <=> L-Lysine. meso-2,6-Diaminoheptanedioate <=> L-Lysine + CO2 (R00451, EC 4.1.1.20). Catalysed by diaminopimelate decarboxylase: lysA (LCK_01156).

Riboflavin biosynthesis, plants and bacteria, GTP => riboflavin/FMN/FAD (module M00125, partly present):
(1) GTP <=> 2,5-Diamino-6-(5-phospho-D-ribosylamino)pyrimidin-4(3H)-one. GTP + 4 H2O <=> Formate + 2,5-Diamino-6-(5-phospho-D-ribosylamino)pyrimidin-4(3H)-one + 2 Orthophosphate (R00425, EC 3.5.4.25). Catalysed by 3,4-dihydroxy 2-butanone 4-phosphate synthase / GTP cyclohydrolase II: ribA (LCK_00764).
(2) 2,5-Diamino-6-(5-phospho-D-ribosylamino)pyrimidin-4(3H)-one <=> 5-Amino-6-(5'-phosphoribosylamino)uracil. 2,5-Diamino-6-(5-phospho-D-ribosylamino)pyrimidin-4(3H)-one + H2O <=> 5-Amino-6-(5'-phosphoribosylamino)uracil + Ammonia (R03459, EC 3.5.4.26). Catalysed by diaminohydroxyphosphoribosylaminopyrimidine deaminase / 5-amino-6-(5-phosphoribosylamino)uracil reductase: ribD (LCK_00762).
(3) 5-Amino-6-(5'-phosphoribosylamino)uracil <=> 5-Amino-6-(5'-phospho-D-ribitylamino)uracil. 5-Amino-6-(5'-phospho-D-ribitylamino)uracil + NADP+ <=> 5-Amino-6-(5'-phosphoribosylamino)uracil + NADPH + H+ (R03458, EC 1.1.1.193). Catalysed by diaminohydroxyphosphoribosylaminopyrimidine deaminase / 5-amino-6-(5-phosphoribosylamino)uracil reductase: ribD.
(4) 5-Amino-6-(5'-phospho-D-ribitylamino)uracil <=> 5-Amino-6-(1-D-ribitylamino)uracil. Reaction R07280. No gene is listed for this step.
(5) New starting compound: D-Ribulose 5-phosphate <=> L-3,4-Dihydroxybutan-2-one 4-phosphate. D-Ribulose 5-phosphate <=> L-3,4-Dihydroxybutan-2-one 4-phosphate + Formate (R07281, EC 4.1.99.12). Catalysed by 3,4-dihydroxy 2-butanone 4-phosphate synthase / GTP cyclohydrolase II: ribA.
(6) 5-Amino-6-(1-D-ribitylamino)uracil + L-3,4-Dihydroxybutan-2-one 4-phosphate <=> 6,7-Dimethyl-8-(D-ribityl)lumazine. 5-Amino-6-(1-D-ribitylamino)uracil + L-3,4-Dihydroxybutan-2-one 4-phosphate <=> 6,7-Dimethyl-8-(D-ribityl)lumazine + 2 H2O + Orthophosphate (R04457, EC 2.5.1.78). Catalysed by 6,7-dimethyl-8-ribityllumazine synthase: ribH (LCK_00765).
(7) 6,7-Dimethyl-8-(D-ribityl)lumazine <=> Riboflavin. 2 6,7-Dimethyl-8-(D-ribityl)lumazine <=> Riboflavin + 5-Amino-6-(1-D-ribitylamino)uracil (R00066, EC 2.5.1.9). Catalysed by riboflavin synthase: ribE (LCK_00763).
(8) Riboflavin <=> FMN. ATP + Riboflavin <=> ADP + FMN (R00549, EC 2.7.1.26). Catalysed by riboflavin kinase / FMN adenylyltransferase: ribF (LCK_01094).
(9) FMN <=> FAD. ATP + FMN <=> Diphosphate + FAD (R00161, EC 2.7.7.2). Catalysed by riboflavin kinase / FMN adenylyltransferase: ribF.

Lysine biosynthesis, acetyl-DAP pathway, aspartate => lysine (module M00525, partly present):
(1) L-Aspartate <=> 4-Phospho-L-aspartate. Reaction R00480 (LCK_00721), as in step 1 of module M00018.
(2) 4-Phospho-L-aspartate <=> L-Aspartate 4-semialdehyde. Reaction R02291 (asd), as in step 2 of module M00018.
(3) L-Aspartate 4-semialdehyde <=> (2S,4S)-4-Hydroxy-2,3,4,5-tetrahydrodipicolinate. Reaction R10147 (dapA), as in step 3 of module M00016.
(4) (2S,4S)-4-Hydroxy-2,3,4,5-tetrahydrodipicolinate <=> 2,3,4,5-Tetrahydrodipicolinate. Reaction R04198 (dapB), as in step 4 of module M00016. Alternatively: Reaction R04199 (dapB), as in step 4 of module M00016.
(5) 2,3,4,5-Tetrahydrodipicolinate <=> N-Acetyl-L-2-amino-6-oxopimelate. Reaction R04364. No gene is listed for this step.
(6) N-Acetyl-L-2-amino-6-oxopimelate <=> N6-Acetyl-LL-2,6-diaminoheptanedioate. N6-Acetyl-LL-2,6-diaminoheptanedioate + 2-Oxoglutarate <=> N-Acetyl-L-2-amino-6-oxopimelate + L-Glutamate (R04467, EC 2.6.1.-). Catalysed by aminotransferase: LCK_00221, araT1 (LCK_00654), araT2 (LCK_01097).
(7) N6-Acetyl-LL-2,6-diaminoheptanedioate <=> LL-2,6-Diaminoheptanedioate. N6-Acetyl-LL-2,6-diaminoheptanedioate + H2O <=> Acetate + LL-2,6-Diaminoheptanedioate (R02733, EC 3.5.1.47). Catalysed by N-acetyldiaminopimelate deacetylase: LCK_01154.
(8) LL-2,6-Diaminoheptanedioate <=> meso-2,6-Diaminoheptanedioate. Reaction R02735. No gene is listed for this step.
(9) meso-2,6-Diaminoheptanedioate <=> L-Lysine. Reaction R00451 (lysA), as in step 9 of module M00016.

Methionine biosynthesis, aspartate => homoserine => methionine (module M00017, partly present):
(1) L-Aspartate <=> 4-Phospho-L-aspartate. Reaction R00480 (LCK_00721), as in step 1 of module M00018.
(2) 4-Phospho-L-aspartate <=> L-Aspartate 4-semialdehyde. Reaction R02291 (asd), as in step 2 of module M00018.
(3) L-Aspartate 4-semialdehyde <=> L-Homoserine. Reaction R01773 (hom), as in step 3 of module M00018. Alternatively: Reaction R01775 (hom), as in step 3 of module M00018.
(4) L-Homoserine <=> O-Succinyl-L-homoserine. Succinyl-CoA + L-Homoserine <=> CoA + O-Succinyl-L-homoserine (R01777, EC 2.3.1.46). Catalysed by homoserine O-succinyltransferase/O-acetyltransferase: metA (LCK_01480).
(5) O-Succinyl-L-homoserine <=> L-Cystathionine. O-Succinyl-L-homoserine + L-Cysteine <=> L-Cystathionine + Succinate (R03260, EC 2.5.1.48). Catalysed by cystathionine gamma-synthase: metB (LCK_01479).
(6) From the product of step 3: L-Homoserine <=> O-Phospho-L-homoserine. Reaction R01771 (thrB), as in step 4 of module M00018.
(7) O-Phospho-L-homoserine <=> L-Cystathionine. Reaction R13363. No gene is listed for this step.
(8) L-Cystathionine <=> L-Homocysteine. L-Cystathionine + H2O <=> L-Homocysteine + Ammonia + Pyruvate (R01286, EC 4.4.1.13). Catalysed by cysteine-S-conjugate beta-lyase: LCK_01478.
(9) L-Homocysteine <=> L-Methionine. Reaction R00946 or R04405. No gene is listed for this step.

Pimeloyl-ACP biosynthesis, BioC-BioH pathway, malonyl-ACP => pimeloyl-ACP (module M00572, partly present):
(1) Malonyl-[acyl-carrier protein] <=> Malonyl-[acp] methyl ester. Reaction R09543. No gene is listed for this step.
(2) Malonyl-[acp] methyl ester <=> 3-Ketoglutaryl-[acp] methyl ester. Malonyl-[acp] methyl ester + Malonyl-[acyl-carrier protein] <=> 3-Ketoglutaryl-[acp] methyl ester + CO2 + Acyl-carrier protein (R10115, EC 2.3.1.179). Catalysed by 3-oxoacyl-[acyl-carrier-protein] synthase II: fabF.
(3) 3-Ketoglutaryl-[acp] methyl ester <=> 3-Hydroxyglutaryl-[acp] methyl ester. 3-Ketoglutaryl-[acp] methyl ester + NADPH + H+ <=> 3-Hydroxyglutaryl-[acp] methyl ester + NADP+ (R10116, EC 1.1.1.100). Catalysed by 3-oxoacyl-[acyl-carrier protein] reductase: LCK_00305, LCK_00746, LCK_01398.
(4) 3-Hydroxyglutaryl-[acp] methyl ester <=> Enoylglutaryl-[acp] methyl ester. 3-Hydroxyglutaryl-[acp] methyl ester <=> Enoylglutaryl-[acp] methyl ester + H2O (R10117, EC 4.2.1.59). Catalysed by 3-hydroxyacyl-[acyl-carrier-protein] dehydratase: fabZ1, fabZ2.
(5) Enoylglutaryl-[acp] methyl ester <=> Glutaryl-[acp] methyl ester. Enoylglutaryl-[acp] methyl ester + NADPH + H+ <=> Glutaryl-[acp] methyl ester + NADP+ (R10118, EC 1.3.1.10). Catalysed by enoyl-[acyl-carrier protein] reductase I: fabI.
(6) Glutaryl-[acp] methyl ester <=> 3-Ketopimeloyl-[acp] methyl ester. Glutaryl-[acp] methyl ester + Malonyl-[acyl-carrier protein] <=> 3-Ketopimeloyl-[acp] methyl ester + CO2 + Acyl-carrier protein (R10119, EC 2.3.1.179). Catalysed by 3-oxoacyl-[acyl-carrier-protein] synthase II: fabF.
(7) 3-Ketopimeloyl-[acp] methyl ester <=> 3-Hydroxypimeloyl-[acp] methyl ester. 3-Ketopimeloyl-[acp] methyl ester + NADPH + H+ <=> 3-Hydroxypimeloyl-[acp] methyl ester + NADP+ (R10120, EC 1.1.1.100). Catalysed by 3-oxoacyl-[acyl-carrier protein] reductase: LCK_00305, LCK_00746, LCK_01398.
(8) 3-Hydroxypimeloyl-[acp] methyl ester <=> Enoylpimeloyl-[acp] methyl ester. 3-Hydroxypimeloyl-[acp] methyl ester <=> Enoylpimeloyl-[acp] methyl ester + H2O (R10121, EC 4.2.1.59). Catalysed by 3-hydroxyacyl-[acyl-carrier-protein] dehydratase: fabZ1, fabZ2.
(9) Enoylpimeloyl-[acp] methyl ester <=> Pimeloyl-[acyl-carrier protein] methyl ester. Enoylpimeloyl-[acp] methyl ester + NADPH + H+ <=> Pimeloyl-[acyl-carrier protein] methyl ester + NADP+ (R10122, EC 1.3.1.10). Catalysed by enoyl-[acyl-carrier protein] reductase I: fabI.
(10) Pimeloyl-[acyl-carrier protein] methyl ester <=> Pimeloyl-[acyl-carrier protein]. Reaction R09725. No gene is listed for this step.

Shikimate pathway, phosphoenolpyruvate + erythrose-4P => chorismate (module M00022, partly present):
(1) Phosphoenolpyruvate + D-Erythrose 4-phosphate <=> 2-Dehydro-3-deoxy-D-arabino-heptonate 7-phosphate. Phosphoenolpyruvate + D-Erythrose 4-phosphate + H2O <=> 2-Dehydro-3-deoxy-D-arabino-heptonate 7-phosphate + Orthophosphate (R01826, EC 2.5.1.54). Catalysed by 3-deoxy-7-phosphoheptulonate synthase: aroF (LCK_00698).
(2) 2-Dehydro-3-deoxy-D-arabino-heptonate 7-phosphate <=> 3-Dehydroquinate. 2-Dehydro-3-deoxy-D-arabino-heptonate 7-phosphate <=> 3-Dehydroquinate + Orthophosphate (R03083, EC 4.2.3.4). Catalysed by 3-dehydroquinate synthase: aroB (LCK_00699).
(3) 3-Dehydroquinate <=> 3-Dehydroshikimate. 3-Dehydroquinate <=> 3-Dehydroshikimate + H2O (R03084, EC 4.2.1.10). Catalysed by 3-dehydroquinate dehydratase I: aroD (LCK_00705).
(4) 3-Dehydroshikimate <=> Shikimate. Reaction R02413. No gene is listed for this step.
(5) Shikimate <=> Shikimate 3-phosphate. ATP + Shikimate <=> ADP + Shikimate 3-phosphate (R02412, EC 2.7.1.71). Catalysed by shikimate kinase: aroK (LCK_00703).
(6) Shikimate 3-phosphate <=> 5-O-(1-Carboxyvinyl)-3-phosphoshikimate. Phosphoenolpyruvate + Shikimate 3-phosphate <=> Orthophosphate + 5-O-(1-Carboxyvinyl)-3-phosphoshikimate (R03460, EC 2.5.1.19). Catalysed by 3-phosphoshikimate 1-carboxyvinyltransferase: aroA (LCK_00701).
(7) 5-O-(1-Carboxyvinyl)-3-phosphoshikimate <=> Chorismate. 5-O-(1-Carboxyvinyl)-3-phosphoshikimate <=> Chorismate + Orthophosphate (R01714, EC 4.2.3.5). Catalysed by chorismate synthase: aroC (LCK_00700).

De novo pyrimidine biosynthesis, glutamine (+ PRPP) => UMP (module M00051, partly present):
(1) L-Glutamine <=> Carbamoyl phosphate. 2 ATP + L-Glutamine + HCO3- + H2O <=> 2 ADP + Orthophosphate + L-Glutamate + Carbamoyl phosphate (R00575, EC 6.3.5.5). Catalysed by carbamoyl-phosphate synthase large subunit: LCK_00999, pyrAB (LCK_01113); carbamoyl-phosphate synthase small subunit: pyrAA1 (LCK_01000), pyrAA2 (LCK_01114).
(2) Carbamoyl phosphate <=> N-Carbamoyl-L-aspartate. Carbamoyl phosphate + L-Aspartate <=> Orthophosphate + N-Carbamoyl-L-aspartate (R01397, EC 2.1.3.2). Catalysed by aspartate carbamoyltransferase catalytic subunit: pyrB (LCK_01002).
(3) N-Carbamoyl-L-aspartate <=> (S)-Dihydroorotate. (S)-Dihydroorotate + H2O <=> N-Carbamoyl-L-aspartate (R01993, EC 3.5.2.3). Catalysed by dihydroorotase: pyrC (LCK_01001).
(4) (S)-Dihydroorotate <=> Orotate. (S)-Dihydroorotate + NAD+ <=> Orotate + H+ + NADH (R01869, EC 1.3.1.14). Catalysed by dihydroorotate dehydrogenase (NAD+) catalytic subunit: pyrDB (LCK_00998).
(5) Orotate + 5-Phospho-alpha-D-ribose 1-diphosphate <=> Orotidine 5'-phosphate. Orotidine 5'-phosphate + Diphosphate <=> Orotate + 5-Phospho-alpha-D-ribose 1-diphosphate (R01870, EC 2.4.2.10). Catalysed by orotate phosphoribosyltransferase: pyrE (LCK_00996).
(6) Orotidine 5'-phosphate <=> UMP. Orotidine 5'-phosphate <=> UMP + CO2 (R00965, EC 4.1.1.23). Catalysed by orotidine-5'-phosphate decarboxylase: pyrF (LCK_00997).

C5 isoprenoid biosynthesis, mevalonate pathway (module M00095, partly present):
(1) Acetyl-CoA <=> Acetoacetyl-CoA. 2 Acetyl-CoA <=> CoA + Acetoacetyl-CoA (R00238, EC 2.3.1.9). Catalysed by acetyl-CoA C-acetyltransferase: fadA (LCK_01703).
(2) Acetoacetyl-CoA + Acetyl-CoA <=> (S)-3-Hydroxy-3-methylglutaryl-CoA. (S)-3-Hydroxy-3-methylglutaryl-CoA + CoA <=> Acetyl-CoA + H2O + Acetoacetyl-CoA (R01978, EC 2.3.3.10). Catalysed by hydroxymethylglutaryl-CoA synthase: mvaS (LCK_00976).
(3) (S)-3-Hydroxy-3-methylglutaryl-CoA <=> (R)-Mevalonate. Reaction R02082. No gene is listed for this step.
(4) (R)-Mevalonate <=> (R)-5-Phosphomevalonate. ATP + (R)-Mevalonate <=> ADP + (R)-5-Phosphomevalonate (R02245, EC 2.7.1.36). Catalysed by mevalonate kinase: mvk (LCK_00646).
(5) (R)-5-Phosphomevalonate <=> (R)-5-Diphosphomevalonate. ATP + (R)-5-Phosphomevalonate <=> ADP + (R)-5-Diphosphomevalonate (R03245, EC 2.7.4.2). Catalysed by phosphomevalonate kinase: yebA (LCK_00621).
(6) (R)-5-Diphosphomevalonate <=> Isopentenyl diphosphate. ATP + (R)-5-Diphosphomevalonate <=> ADP + Orthophosphate + Isopentenyl diphosphate + CO2 (R01121, EC 4.1.1.33). Catalysed by diphosphomevalonate decarboxylase: mvaD (LCK_00622).
(7) Isopentenyl diphosphate <=> Dimethylallyl diphosphate (R01123, EC 5.3.3.2). Catalysed by isopentenyl-diphosphate Delta-isomerase: LCK_00620.

Isoleucine biosynthesis, pyruvate => 2-oxobutanoate (module M00535, partly present):
(1) Pyruvate <=> (R)-2-Methylmalate. Reaction R07399. No gene is listed for this step.
(2) (R)-2-Methylmalate <=> 2-Methylmaleate. (R)-2-Methylmalate <=> 2-Methylmaleate + H2O (R03896, EC 4.2.1.35). Catalysed by 3-isopropylmalate/(R)-2-methylmalate dehydratase large subunit: leuC; 3-isopropylmalate/(R)-2-methylmalate dehydratase small subunit: leuD.
(3) 2-Methylmaleate <=> D-erythro-3-Methylmalate. 2-Methylmaleate + H2O <=> D-erythro-3-Methylmalate (R03898, EC 4.2.1.35). Catalysed by 3-isopropylmalate/(R)-2-methylmalate dehydratase large subunit: leuC; 3-isopropylmalate/(R)-2-methylmalate dehydratase small subunit: leuD.
(4) D-erythro-3-Methylmalate <=> 2-Oxobutanoate. 2-Oxobutanoate + CO2 + NADH + H+ <=> D-erythro-3-Methylmalate + NAD+ (R00994, EC 1.1.1.85). Catalysed by 3-isopropylmalate dehydrogenase: leuB.

Cysteine biosynthesis, methionine => cysteine (module M00609, partly present):
(1) L-Methionine <=> S-Adenosyl-L-methionine. Orthophosphate + Diphosphate + S-Adenosyl-L-methionine <=> ATP + L-Methionine + H2O (R00177, EC 2.5.1.6). Catalysed by S-adenosylmethionine synthetase: metK (LCK_01370).
(2) S-Adenosyl-L-methionine <=> S-Adenosyl-L-homocysteine. Reaction R10404. No gene is listed for this step.
(3) S-Adenosyl-L-homocysteine <=> S-Ribosyl-L-homocysteine. S-Adenosyl-L-homocysteine + H2O <=> S-Ribosyl-L-homocysteine + Adenine (R00194, EC 3.2.2.9). Catalysed by adenosylhomocysteine nucleosidase: LCK_01131.
(4) S-Ribosyl-L-homocysteine <=> L-Homocysteine. S-Ribosyl-L-homocysteine <=> (S)-4,5-Dihydroxypentane-2,3-dione + L-Homocysteine (R01291, EC 4.4.1.21). Catalysed by S-ribosylhomocysteine lyase: luxS (LCK_01476).
(5) L-Homocysteine <=> L-Cystathionine. Reaction R10305. No gene is listed for this step.
(6) L-Cystathionine <=> L-Cysteine. Reaction R01001. No gene is listed for this step.

Serine biosynthesis, glycerate-3P => serine (module M00020, partly present):
(1) 3-Phospho-D-glycerate <=> 3-Phosphonooxypyruvate. 3-Phospho-D-glycerate + NAD+ <=> 3-Phosphonooxypyruvate + NADH + H+ (R01513, EC 1.1.1.95). Catalysed by D-3-phosphoglycerate dehydrogenase / 2-oxoglutarate reductase: LCK_00351, LCK_00558, LCK_01533.
(2) 3-Phosphonooxypyruvate <=> O-Phospho-L-serine. O-Phospho-L-serine + 2-Oxoglutarate <=> 3-Phosphonooxypyruvate + L-Glutamate (R04173, EC 2.6.1.52). Catalysed by phosphoserine aminotransferase: serC (LCK_00557).
(3) O-Phospho-L-serine <=> L-Serine. Reaction R00582. No gene is listed for this step.

Further reactions:
  3-Oxohexanoyl-CoA <=> Butanoyl-CoA + Acetyl-CoA. Acetyl-CoA + Butanoyl-CoA <=> CoA + 3-Oxohexanoyl-CoA (R01177, EC 2.3.1.9). Catalysed by acetyl-CoA C-acetyltransferase: fadA.
  Fumarate <=> (S)-Malate. (S)-Malate <=> Fumarate + H2O (R01082, EC 4.2.1.2). Catalysed by fumarate hydratase, class II: LCK_01645.
  2-Hydroxymuconate <=> gamma-Oxalocrotonate (R03966, EC 5.3.2.6). Catalysed by 4-oxalocrotonate tautomerase: xylH (LCK_01123).
  Acetaldehyde <=> Acetyl-CoA. Acetaldehyde + CoA + NAD+ <=> Acetyl-CoA + NADH + H+ (R00228, EC 1.2.1.10). Catalysed by acetaldehyde dehydrogenase / alcohol dehydrogenase: adhE (LCK_00119).
  2-Hydroxy-5-methyl-cis,cis-muconate <=> 2-Oxo-5-methyl-cis-muconate (R05389, EC 5.3.2.6). Catalysed by 4-oxalocrotonate tautomerase: xylH.
  Phosphoenolpyruvate <=> Oxaloacetate. Orthophosphate + Oxaloacetate <=> H2O + Phosphoenolpyruvate + CO2 (R00345, EC 4.1.1.31). Catalysed by phosphoenolpyruvate carboxylase: LCK_01367.
  5'-Methylthioadenosine <=> 5-Methylthio-D-ribose. 5'-Methylthioadenosine + H2O <=> Adenine + 5-Methylthio-D-ribose (R01401, EC 3.2.2.9). Catalysed by adenosylhomocysteine nucleosidase: LCK_01131.
  Pyruvate <=> (S)-2-Acetolactate. (S)-2-Acetolactate + CO2 <=> 2 Pyruvate (R00226, EC 2.2.1.6). Catalysed by acetolactate synthase I/II/III large subunit: als (LCK_01334).
